One subsystem of P1_D9 (Mvgnu/glyclact), a genome-scale metabolic model of an organism or community that the file does not name: 3 reactions and 9 genes.
The model file names no subsystems; reactions are grouped by the subsystem or pathway that their identifiers have in BiGG, VMH, KEGG or MetaCyc, so a group may be only a fragment of its pathway.

1. Alcohol dehydrogenase  glycerol  NADP, EC 1.1.1.2, 1.1.1.21, 1.1.1.372, 1.1.1.72
   D-Glyceraldehyde + H+ + Nicotinamide adenine dinucleotide phosphate - reduced ⇌ Glycerol + Nicotinamide adenine dinucleotide phosphate  (cytosol)
   Genes: CLLMHNFB_03205

2. Glycerol dehydratase, EC 4.2.1.30
   Glycerol → 3-Hydroxypropanal + H2O  (cytosol)
   Genes: (CLLMHNFB_02999 and CLLMHNFB_03000 and CLLMHNFB_03001) or (CLLMHNFB_03490 and CLLMHNFB_03491 and CLLMHNFB_03492)

3. Dihydroxyacetone kinase, EC 2.7.1.29
   ATP + Dihydroxyacetone → ADP + Dihydroxyacetone phosphate + H+  (cytosol)
   Genes: CLLMHNFB_03009 or CLLMHNFB_04349

Subsystem: Glycerolipid metabolism